Styrene degradation in Propionibacterium acnes 6609
Subsystem of Path2Models BMID000000142057, a genome-scale metabolic model of Propionibacterium acnes 6609. It holds 2 reactions and 1 gene.
The model assigns no subsystems; reactions are grouped by the KEGG pathway of their KEGG reaction, so a group may be only a fragment of its pathway. Arrows are two-way because the pipeline did not curate directions.

1. 2-phenylacetamide amidohydrolase (MNXR706_i), EC 3.5.1.4
   H(+) + H2O + 2-phenylacetamide ⇌ H(+) + NH4(+) + phenylacetate  (intracellular)
   Genes: TIB1ST10_10440
   KEGG R02540

2. R05551 (MNXR55043_i), EC 3.5.1.4, 3.5.1.49
   H2O + acrylamide ⇌ acrylate + NH4(+)  (intracellular)
   Genes: TIB1ST10_10440
   KEGG R05551